Glycerophospholipid metabolism in Bacteroides fragilis CL03T12C07
Subsystem of 997879.7 (emmamglass/PATHGENN), a genome-scale metabolic model of Bacteroides fragilis CL03T12C07. It holds 22 reactions and 23 genes.
The model file names no subsystems; reactions are grouped by the subsystem or pathway that their identifiers have in BiGG, VMH, KEGG or MetaCyc, so a group may be only a fragment of its pathway.
The model names genes by KEGG entries, such as bis:DXK01_017100. These are probably homologs, not this organism's own genes.

1. Sn-Glycerol-1-Phosphate:Nad 2-Oxidoreductase, EC 1.1.1.261
   DL-Glyceryl 1-phosphate + NAD <-> Glycerone-phosphate + NADH + H+  (cytosol)
   Genes: bis:DXK01_017100

2. Sn-Glycerol-1-Phosphate:Nadp 2-Oxidoreductase, EC 1.1.1.261
   NADP + DL-Glyceryl 1-phosphate <-> NADPH + H+ + Glycerone-phosphate  (cytosol)
   Genes: bis:DXK01_017100

3. 1.1.1.8-RXN, EC 1.1.1.94
   NAD + Glycerol-3-phosphate <-> NADH + H+ + Glycerone-phosphate  (cytosol)
   Genes: bfr:BF3811

4. Glycerol-3-Phosphate Dehydrogenase (Nad(P)+)-(Nadp), EC 1.1.1.94
   NADP + Glycerol-3-phosphate <-> NADPH + H+ + Glycerone-phosphate  (cytosol)
   Genes: bfr:BF3811

5. cardiolipin synthase, EC 2.7.8.-
   2 Phosphatidylglycerol <-> Cardiolipin + Glycerol  (cytosol)
   Genes: bfg:BF638R_0717 or miz:BAB75_15010 or bfs:BF9343_3429 or xph:XppCFBP6546_13635 or app:CAP2UW1_2783

6. L-2-Lysophosphatidylethanolamine aldehydohydrolase, EC 3.1.1.5
   L-1-Lysophosphatidylethanolamine + H2O <-> Carboxylic acid + H+ + Glycerophosphoethanolamine  (cytosol)
   Genes: gai:IMCC3135_25225 or aym:YM304_37040 or dal:Dalk_2094

7. 1-Acyl-sn-glycero-3-phosphoethanolamine aldehydohydrolase, EC 3.1.1.5
   L-2-Lysophosphatidylethanolamine + H2O <-> Carboxylic acid + H+ + Glycerophosphoethanolamine  (cytosol)
   Genes: gai:IMCC3135_25225 or aym:YM304_37040 or dal:Dalk_2094

8. 2-Lysophosphatidylcholine Acylhydrolase, EC 3.1.1.5
   2-Lysolecithin + H2O <-> Carboxylic acid + H+ + Glycerophosphocholine  (cytosol)
   Genes: gai:IMCC3135_25225 or aym:YM304_37040 or dal:Dalk_2094

9. Sn-Glycero-3-Phosphocholine Glycerophosphohydrolase, EC 3.1.4.2, 3.1.4.46
   Glycerophosphocholine + H2O -> Choline + H+ + Glycerol-3-phosphate  (cytosol)
   Genes: bfs:BF9343_4132 or euz:DVS28_a5011 or bfr:BF2640 or plp:Ple7327_1998

10. CTP:sn-glycerol-3-phosphate cytidylyltransferase, EC 2.7.7.39
   Glycerol-3-phosphate + CTP <-> CDPglycerol + PPi  (cytosol)
   Genes: ptu:PTUN_a1852

11. CDPdiacylglycerol:sn-glycerol-3-phosphate 3-phosphatidyltransferase, EC 2.7.8.5
   Glycerol-3-phosphate + CDP-diacylglycerol <-> Phosphatidylglycerophosphate + CMP + H+  (cytosol)
   Genes: ret:RHE_PB00101

12. Phosphatidylglycerol cholinephosphohydrolase, EC 3.1.4.3
   Phosphatidylglycerol + H2O <-> H+ + Glycerol-3-phosphate + 1,2-Diacyl-sn-glycerol  (cytosol)
   Genes: bgl:bglu_2g01090

13. Phosphatidylethanolamine Ethanolaminephosphohydrolase, EC 3.1.4.3
   H2O + Phosphatidylethanolamine <-> Phosphoethanolamine + H+ + 1,2-Diacyl-sn-glycerol  (cytosol)
   Genes: bgl:bglu_2g01090

14. Phosphatidylcholine phosphatidohydrolase, EC 3.1.4.4
   Lecithin + H2O <-> H+ + Choline + 1,2-diacyl-sn-glycerol 3-phosphate  (cytosol)
   Genes: pox:MB84_26790

15. Phosphatidylethanolamine phosphatidohydrolase, EC 3.1.4.4
   Phosphatidylethanolamine + H2O <-> H+ + Aminoethanol + 1,2-diacyl-sn-glycerol 3-phosphate  (cytosol)
   Genes: pox:MB84_26790

16. CTP:phosphatidate cytidyltransferase, EC 2.7.7.41
   CTP + 1,2-diacyl-sn-glycerol 3-phosphate <-> CDP-diacylglycerol + PPi  (cytosol)
   Genes: bfr:BF3587 or bfr:BF0773

17. 2-Acyl-sn-glycero-3-phosphocholine acylhydrolase, EC 3.1.1.5
   3-Lysolecithin + H2O <-> H+ + Glycerophosphocholine + Fatty acid  (cytosol)
   Genes: gai:IMCC3135_25225 or aym:YM304_37040 or dal:Dalk_2094

18. Glycerophosphodiester phosphodiesterase (Glycerophosphoethanolamine), EC 3.1.4.2, 3.1.4.46
   Glycerophosphoethanolamine + H2O -> Aminoethanol + H+ + Glycerol-3-phosphate  (cytosol)
   Genes: bfs:BF9343_4132 or euz:DVS28_a5011 or bfr:BF2640 or plp:Ple7327_1998

19. Phsophatidyl-L-serine carboxy-lyase, EC 4.1.1.65
   H+ + ps_BS <-> CO2 + Phosphatidylethanolamine  (cytosol)
   Genes: lbl:LBL_1850 or bfr:BF0711

20. S-Adenosyl-L-methionine:phosphatidylethanolamine N-methyltransferase, EC 2.1.1.17
   S-Adenosyl-L-methionine + Phosphatidylethanolamine <-> Phosphatidyl-N-methylethanolamine + S-Adenosyl-homocysteine + H+  (cytosol)
   Genes: mesp:C1M53_08575

21. S-Adenosyl-L-Methionine:Phosphatidyl-N-Dimethylethanolamine N-Methyltransferase, EC 2.1.1.71
   Phosphatidyl-N-dimethylethanolamine + S-Adenosyl-L-methionine <-> S-Adenosyl-homocysteine + H+ + Lecithin  (cytosol)
   Genes: mesp:C1M53_08575

22. Phosphatidyl-N-Methylethanolamine N-Methyltransferase, EC 2.1.1.71
   S-Adenosyl-L-methionine + Phosphatidyl-N-methylethanolamine <-> S-Adenosyl-homocysteine + H+ + Phosphatidyl-N-dimethylethanolamine  (cytosol)
   Genes: mesp:C1M53_08575